AUG15_reduced_model_CF_ZeLa_P2_Bio145 (LewisLabUCSD/iCHO3K): PYRUVATE METABOLISM
Organism: an organism or community that the file does not name
21 reactions and 32 genes.

1. hydroxyacylglutathione hydrolase, mitochondrial (GLYOXm), EC 3.1.2.6
   h2o + (r)-s-lactoylglutathionate(1-) → H+ + reduced glutathione + (r)-lactate  (mitochondrion)
   Genes: Hagh

2. lactaldehyde dehydrogenase, mitochondrial (LCADim)
   h2o + NAD+ + (s)-lactaldehyde → 2 H+ + NADH + (s)-lactate  (mitochondrion)
   Genes: Aldh6a1 or Aldh5a1 or Aldh4a1 or Aldh18a1 or Aldh2 or Aldh1b1

3. malic enzyme (NADP) (ME2), EC 1.1.1.40
   NADP+ + (s)-malate(2-) → co2 + NADPH + pyruvate  (cytosol)
   Genes: Me1

4. methyglyoxylate synthase 2 (from g3p) (MGSA2)
   glyceraldehyde 3-phosphate → phosphate + methylglyoxal  (cytosol)

5. aldose reductase (methylglyoxal) (ALR2), EC 1.1.1, 1.1.1.-
   H+ + NADPH + methylglyoxal → NADP+ + acetol cytosol  (cytosol)
   Genes: LOC100751755 or Akr1b1 or Akr1a1

6. aldose reductase (acetol) (ALR3)
   H+ + NADPH + acetol cytosol → NADP+ + (s)-propane-1,2-diol  (cytosol)
   Genes: LOC100751755 or Akr1b1 or Akr1a1

7. alcohol dehydrogenase (L-1,2-propanediol) (ALCD21_L)
   NAD+ + (s)-propane-1,2-diol → H+ + NADH + (s)-lactaldehyde  (cytosol)
   Genes: LOC100767633 or LOC100756617 or LOC100760081 or LOC100767061 or Adh7 or Adh5 or Adhfe1 or LOC100773005

8. alcohol dehydrogenase (L-lactaldehyde) (ALCD22_L), EC 1.1.1.21, 1.1.1.6, 1.1.1.78
   NAD+ + (s)-lactaldehyde → H+ + NADH + methylglyoxal  (cytosol)
   Genes: LOC100767633 or LOC100756617 or LOC100760081 or LOC100767061 or Adh7 or Adh5 or Adhfe1 or LOC100773005

9. Glyoxylate Reductase (NADP+) (HMR_8501)
   H+ + NADPH + methylglyoxal → NADP+ + (r)-lactaldehyde  (cytosol)
   Genes: Grhpr

10. alcohol dehydrogenase (D-lactaldehyde) (ALCD22_D)
   NAD+ + (r)-lactaldehyde → H+ + NADH + methylglyoxal  (cytosol)
   Genes: LOC100767633 or LOC100756617 or LOC100760081 or LOC100767061 or Adh7 or Adh5 or Adhfe1 or LOC100773005

11. D-lactaldehyde dehydrogenase (LALDD)
   NADP+ + (r)-lactaldehyde ⇌ H+ + NADPH + methylglyoxal  (cytosol)
   Genes: Grhpr

12. D-Lactaldehyde:NAD+ 1-oxidoreductase (LALDO2x), EC 1.1.1.78, 1.1.1.79
   H+ + NADH + methylglyoxal → NAD+ + (r)-lactaldehyde  (cytosol)
   Genes: Akr1b1

13. D-Lactaldehyde:NAD+ oxidoreductase (glutathione-formylating) (LALDO)
   NAD+ + reduced glutathione + (r)-lactaldehyde ⇌ H+ + NADH + (r)-s-lactoylglutathionate(1-)  (cytosol)
   Genes: Adh5

14. hydroxyacylglutathione hydrolase (GLYOX), EC 3.1.2.6
   h2o + (r)-s-lactoylglutathionate(1-) → H+ + reduced glutathione + (r)-lactate  (cytosol)
   Genes: Hagh

15. lactaldehyde dehydrogenase (LCADi_D), EC 1.2.1.23, 1.2.1.3
   h2o + NAD+ + (r)-lactaldehyde → 2 H+ + NADH + (r)-lactate  (cytosol)
   Genes: LOC100756470 or Aldh1a3 or LOC100755596 or LOC100757658 or LOC100757371 or Aldh7a1 or Aldh9a1 or Aldh3b2 or Aldh1a2

16. Propane-1,2-diol:NAD+ 1-oxidoreductase (PPDOx)
   H+ + NADH + (r)-lactaldehyde → NAD+ + (r)-propane-1,2-diol  (cytosol)
   Genes: Akr1b1

17. alcohol dehydrogenase (D-1,2-propanediol) (ALCD21_D), EC 1.1.1.77
   NAD+ + (r)-propane-1,2-diol → H+ + NADH + (r)-lactaldehyde  (cytosol)
   Genes: LOC100767633 or LOC100756617 or LOC100760081 or LOC100767061 or Adh7 or Adh5 or Adhfe1 or LOC100773005

18. Propane-1,2-diol:NADP+ 1-oxidoreductase (PPDOy), EC 1.1.1
   H+ + NADPH + (r)-lactaldehyde → NADP+ + (r)-propane-1,2-diol  (cytosol)
   Genes: Akr1a1 or LOC100757262 or Akr1b8 or Akr1b1

19. Propane-1, 2-Diol:NAD+ 1-Oxidoreductase (HMR_3855)
   H+ + NADPH + (s)-lactaldehyde → NADP+ + (r)-propane-1,2-diol  (cytosol)
   Genes: Akr1b1 or Akr1b8

20. lactaldehyde dehydrogenase (LCADi), EC 1.2.1.22
   h2o + NAD+ + (s)-lactaldehyde → 2 H+ + NADH + (s)-lactate  (cytosol)
   Genes: LOC100756470 or Aldh1a3 or LOC100755596 or LOC100757658 or LOC100757371 or Aldh7a1 or Aldh9a1 or Aldh3b2 or Aldh1a2

21. pyruvate carboxylase (PCm), EC 6.4.1.1
   pyruvate + atp c10h12n5o13p3 + bicarbonate → H+ + oxaloacetate + adp c10h12n5o10p2 + phosphate  (mitochondrion)
   Genes: Pc